One subsystem of KBase model GCF_000204155.1, a genome-scale metabolic model of Micromonospora maris AB-18-032: 9 reactions and 7 genes.
The model file names no subsystems; reactions are grouped by the subsystem or pathway that their identifiers have in BiGG, VMH, KEGG or MetaCyc, so a group may be only a fragment of its pathway.

reaction | equation | compartment | EC | gene rule | PMID
D-ribulose 5-phosphate formate-lyase (L-3,4-dihydroxybutan-2-one 4-phosphate-forming) | D-Ribulose5-phosphate => Formate + H+ + 3-4-dihydroxy-2-butanone4-phosphate | cytosol | 4.1.99.12 | VAB18032_RS10520 and VAB18032_RS15420 | -
5-amino-6-(D-ribitylamino)uracil butanedionetransferase | 4--1-D-Ribitylamino-5-aminouracil + 3-4-dihydroxy-2-butanone4-phosphate <=> 2 H2O + Phosphate + H+ + 6-7-Dimethyl-8--1-D-ribityllumazine | cytosol | 2.5.1.78 | VAB18032_RS10525 | -
6,7-Dimethyl-8-(1-D-ribityl)lumazine:6,7-dimethyl-8-(1-D-ribityl)lumazine 2,3-butanediyltransferase | H+ + 2 6-7-Dimethyl-8--1-D-ribityllumazine => Riboflavin + 4--1-D-Ribitylamino-5-aminouracil | cytosol | 2.5.1.9 | VAB18032_RS10515 | -
ATP:riboflavin 5'-phosphotransferase | ATP + Riboflavin <=> ADP + FMN + H+ | cytosol | 2.7.1.26 | VAB18032_RS07460 | -
ATP:FMN adenylyltransferase | ATP + FMN => PPi + FAD | cytosol | 2.7.7.2 | VAB18032_RS07460 | -
GTP 7,8-8,9-dihydrolase (diphosphate-forming) | 3 H2O + GTP => PPi + Formate + 3 H+ + 2,5-Diamino-6-(5'-phosphoribosylamino)-4-pyrimidineone | cytosol | 3.5.4.25 | VAB18032_RS10520 and VAB18032_RS15420 | -
2,5-Diamino-6-hydroxy-4-(5-phosphoribosylamino)-pyrimidine 2-aminohydrolase | H2O + H+ + 2,5-Diamino-6-(5'-phosphoribosylamino)-4-pyrimidineone => NH3 + 5-Amino-6--5-phosphoribosylaminouracil | cytosol | 3.5.4.26 | VAB18032_RS15425 and VAB18032_RS10510 | -
5-amino-6-(5-phosphoribitylamino)uracil:NADP+ 1'-oxidoreductase | NADP + 5-Amino-6--5-phosphoribitylaminouracil <=> NADPH + H+ + 5-Amino-6--5-phosphoribosylaminouracil | cytosol | 1.1.1.193 | VAB18032_RS15425 and VAB18032_RS10510 | -
pyrimidine phosphatase | H2O + 5-Amino-6--5-phosphoribitylaminouracil => Phosphate + 4--1-D-Ribitylamino-5-aminouracil | cytosol | 3.1.3.-, 3.1.3.104 | - | -

Genes: VAB18032_RS10520, VAB18032_RS15420, VAB18032_RS07460, VAB18032_RS10525, VAB18032_RS10515, VAB18032_RS15425, VAB18032_RS10510

Subsystem: Riboflavin metabolism